Glycolysis/gluconeogenesis in Escherichia coli BCE032 MS 12
Subsystem of AGORA2 Escherichia coli BCE032 MS 12, a genome-scale metabolic model of Escherichia coli BCE032 MS 12, version 2.01. It holds 38 reactions and 65 genes.

1. 6-phospho-beta-glucosidase, EC 3.2.1.86
   H2O + Salicin 6-phosphate → 2-(Hydroxymethyl)phenol + D-Glucose 6-phosphate  (cytosol)
   Genes: ECBCE032MS12_RS15695 or WP_000078757.1 or ECBCE032MS12_RS20595 or WP_000643218.1 or WP_000110363.1 or WP_001394742.1
   MetaNetX MNXR68225

2. alpha-D-Glucose 6-phosphate ketol-isomerase, EC 5.3.1.9
   D-Glucose 6-phosphate ⇌ beta-D-glucose 6-phosphate  (cytosol)
   Genes: WP_000789986.1 or ECBCE032MS12_RS22165
   MetaNetX MNXR69084

3. beta-D-Glucose 6-phosphate ketol-isomerase, EC 5.3.1.9
   beta-D-glucose 6-phosphate ⇌ D-Fructose 6-phosphate  (cytosol)
   Genes: ECBCE032MS12_RS22165 or WP_000789986.1
   MetaNetX MNXR82946

4. Phosphofructokinase, EC 2.7.1.11
   ATP + D-Fructose 6-phosphate → ADP + D-Fructose 1,6-bisphosphate + H+  (cytosol)
   Genes: 1116117.3.1823_23.peg or 1116117.3.4306_22.peg
   MetaNetX MNXR102507

5. Fructose-Bisphosphate Aldolase, EC 4.1.2.13
   D-Fructose 1,6-bisphosphate ⇌ Dihydroxyacetone phosphate + Glyceraldehyde 3-phosphate  (cytosol)
   Genes: 1116117.3.2259_4.peg or 1116117.3.3145_5.peg
   Rhea 14732; KEGG R01068; MetaNetX MNXR99459

6. Triose-Phosphate Isomerase, EC 5.3.1.1
   Dihydroxyacetone phosphate ⇌ Glyceraldehyde 3-phosphate  (cytosol)
   Genes: 1116117.3.4309_45.peg
   KEGG R01015; MetaNetX MNXR104918

7. Glyceraldehyde-3-Phosphate Dehydrogenase, EC 1.2.1.12, 1.2.1.59
   Glyceraldehyde 3-phosphate + NAD+ + phosphate ⇌ 3-Phospho-D-glyceroyl phosphate + H+ + NADH  (cytosol)
   Genes: 1116117.3.1495_11.peg
   Rhea 10303; KEGG R01061; MetaNetX MNXR100040

8. Acylphosphatase, EC 3.6.1.7
   3-Phospho-D-glyceroyl phosphate + H2O → 3-Phospho-D-glycerate + H+ + phosphate  (cytosol)
   Genes: ECBCE032MS12_RS05140
   KEGG R01515; MetaNetX MNXR95410

9. Phosphoglycerate Kinase, EC 2.7.2.3
   3-Phospho-D-glycerate + ATP ⇌ 3-Phospho-D-glyceroyl phosphate + ADP  (cytosol)
   Genes: 1116117.3.3146_30.peg
   Rhea 14804; KEGG R01512; MetaNetX MNXR102538

10. Diphosphoglyceromutase, EC 5.4.2.4
   3-Phospho-D-glyceroyl phosphate ⇌ 2,3-bisphosphonato-D-glycerate(5-) + H+  (cytosol)
   Genes: ECBCE032MS12_RS11160 or ECBCE032MS12_RS25640
   MetaNetX MNXR97765

11. Phosphoglycerate Mutase, EC 5.4.2.1, 5.4.2.11, 5.4.2.12
   D-Glycerate 2-phosphate ⇌ 3-Phospho-D-glycerate  (cytosol)
   Genes: 1116117.3.3981_34.peg or 1116117.3.4916_33.peg or 1116117.3.753_33.peg
   Rhea 15904; KEGG R01518; MetaNetX MNXR102547

12. Fructose-Bisphosphatase, EC 3.1.3.11
   D-Fructose 1,6-bisphosphate + H2O → D-Fructose 6-phosphate + phosphate  (cytosol)
   Genes: 1116117.3.3155_10.peg or 1116117.3.4315_10.peg or 1116117.3.4647_8.peg
   MetaNetX MNXR99465

13. Glucose-6-Phosphate Isomerase, EC 5.3.1.9
   D-Glucose 6-phosphate ⇌ D-Fructose 6-phosphate  (cytosol)
   Genes: 1116117.3.4421_27.peg
   MetaNetX MNXR102535

14. phosphoglucomutase, EC 5.4.2.2
   beta D-Glucose 1-phosphate ⇌ beta-D-glucose 6-phosphate  (cytosol)
   Genes: (ECBCE032MS12_RS07360 or WP_000775794.1) or (ECBCE032MS12_RS07360 or WP_000775794.1)
   MetaNetX MNXR6562

15. Phosphoglucomutase, EC 5.4.2.2, 5.4.2.5, 5.4.2.8
   D-Glucose 1-phosphate ⇌ D-Glucose 6-phosphate  (cytosol)
   Genes: (WP_001297249.1 or ECBCE032MS12_RS03490) or (ECBCE032MS12_RS07360 or WP_000775794.1)
   KEGG R08639; MetaNetX MNXR102548

16. Salicin 6 phosphate glucohydrolase, EC 3.2.1.86
   H2O + Salicin 6-phosphate → 2-(Hydroxymethyl)phenol + beta-D-glucose 6-phosphate  (cytosol)
   Genes: ECBCE032MS12_RS14750 or (ECBCE032MS12_RS20595 or WP_000078757.1 or ECBCE032MS12_RS15695 or WP_001394742.1 or WP_000110363.1 or WP_000643218.1) or (WP_000643218.1 or WP_001394742.1 or WP_000110363.1 or ECBCE032MS12_RS15695 or ECBCE032MS12_RS20595 or WP_000078757.1)
   MetaNetX MNXR54928

17. Arbutin 6-phosphate glucohydrolase, EC 3.2.1.86
   Arbutin 6-phosphate + H2O → D-Glucose 6-phosphate + Hydroquinone  (cytosol)
   Genes: WP_000643218.1 or WP_000110363.1 or WP_001394742.1 or ECBCE032MS12_RS15695 or WP_000078757.1 or ECBCE032MS12_RS20595
   MetaNetX MNXR80352

18. Arbutin 6-phosphate glucohydrolase, EC 3.2.1.86
   Arbutin 6-phosphate + H2O → beta-D-glucose 6-phosphate + Hydroquinone  (cytosol)
   Genes: ECBCE032MS12_RS14750 or (ECBCE032MS12_RS20595 or WP_000078757.1 or ECBCE032MS12_RS15695 or WP_001394742.1 or WP_000110363.1 or WP_000643218.1) or (ECBCE032MS12_RS15695 or WP_000078757.1 or ECBCE032MS12_RS20595 or WP_000643218.1 or WP_000110363.1 or WP_001394742.1)
   MetaNetX MNXR79708

19. alpha-D-Hexose 1-phosphate 1,6-phosphomutase
   alpha-D-Hexose 1-phosphate ⇌ alpha-D-Hexose 6-phosphate  (cytosol)
   Genes: ECBCE032MS12_RS07360 or WP_000775794.1

20. alcohol dehydrogenase (ethanol), EC 1.1.1.1, 1.1.1.71
   Ethanol + NAD+ ⇌ Acetaldehyde + H+ + NADH  (cytosol)
   Genes: (ECBCE032MS12_RS23445 or ECBCE032MS12_RS06715 or ECBCE032MS12_RS19755 or WP_000737356.1 or WP_000061766.1 or ECBCE032MS12_RS07865 or WP_001058802.1) or (WP_000061766.1 or WP_000737356.1 or ECBCE032MS12_RS07865 or WP_001058802.1 or ECBCE032MS12_RS06715 or ECBCE032MS12_RS23445 or ECBCE032MS12_RS19755)
   Rhea 25293; KEGG R00754; MetaNetX MNXR95725

21. Aldehyde Dehydrogenase (Acetaldehyde, NAD), EC 1.2.1.3, 1.2.1.5
   Acetaldehyde + H2O + NAD+ → Acetate + 2 H+ + NADH  (cytosol)
   Genes: WP_000153502.1 or WP_000183980.1
   Rhea 25297; KEGG R00710; MetaNetX MNXR95749

22. Acetyl Coenzyme A Synthetase, EC 6.2.1.1
   Acetate + ATP + CoA → Acetyl-CoA + AMP + Diphosphate  (cytosol)
   Genes: WP_000078209.1 or ECBCE032MS12_RS22410
   Rhea 23179; KEGG R00235; MetaNetX MNXR95413

23. pyruvate dehydrogenase (dihydrolipoamide) reversible, EC 2.3.1.12
   S-Acetyldihydrolipoamide + CoA ⇌ Acetyl-CoA + dihydrolipoamide  (cytosol)
   Genes: ECBCE032MS12_RS00655
   MetaNetX MNXR55828

24. pyruvate dehydrogenase (dihydrolipoamide dehydrogenase), EC 1.8.1.4
   dihydrolipoamide + NAD+ → H+ + lipoamide + NADH  (cytosol)
   Genes: ECBCE032MS12_RS00660 or ECBCE032MS12_RS00660 or ECBCE032MS12_RS01705
   MetaNetX MNXR55548

25. aldehyde dehydrogenase D glyceraldehyde NAD
   D-Glyceraldehyde + H2O + NAD+ → D-glycerate + 2 H+ + NADH  (cytosol)
   Genes: WP_000183980.1 or WP_000153502.1

26. 6-phospho-beta-glucosidase, EC 3.2.1.86
   6-Phospho-beta-D-glucosyl-(1,4)-D-glucose + H2O → D-Glucose 6-phosphate + D-glucose  (cytosol)
   Genes: (WP_000643218.1 or WP_000110363.1 or WP_001394742.1 or ECBCE032MS12_RS15695 or ECBCE032MS12_RS20595 or WP_000078757.1) or (ECBCE032MS12_RS20595 or WP_000078757.1 or ECBCE032MS12_RS15695 or WP_001394742.1 or WP_000110363.1 or WP_000643218.1)
   MetaNetX MNXR93692

27. aldose 1-epimerase (glucose), reversible, EC 5.1.3.3
   beta D-glucose ⇌ D-glucose  (cytosol)
   Genes: (ECBCE032MS12_RS03825 or WP_001167548.1) or ECBCE032MS12_RS03840
   MetaNetX MNXR93728

28. Hexokinase (D-Glucose:ATP), EC 2.7.1.1, 2.7.1.2
   ATP + D-glucose → ADP + D-Glucose 6-phosphate + H+  (cytosol)
   Genes: WP_000170346.1 or ECBCE032MS12_RS12900
   Rhea 17828; KEGG R00299; MetaNetX MNXR100612

29. Enolase, EC 4.2.1.11
   D-Glycerate 2-phosphate ⇌ H2O + Phosphoenolpyruvate  (cytosol)
   Genes: 1116117.3.2999_3.peg
   Rhea 10167; KEGG R00658; MetaNetX MNXR97932

30. Pyruvate Kinase, EC 2.7.1.40
   ADP + H+ + Phosphoenolpyruvate → ATP + Pyruvate  (cytosol)
   Genes: 1116117.3.1762_36.peg or 1116117.3.1977_36.peg
   Rhea 18160; KEGG R00200; MetaNetX MNXR103371

31. L-Lactate Dehydrogenase, EC 1.1.1.27
   L-lactate + NAD+ ⇌ H+ + NADH + Pyruvate  (cytosol)
   Genes: ECBCE032MS12_RS19860 or ECBCE032MS12_RS19860
   Rhea 23447; KEGG R00703; MetaNetX MNXR101040

32. phosphoenolpyruvate synthase, EC 2.7.9.2
   ATP + H2O + Pyruvate → AMP + 2 H+ + Phosphoenolpyruvate + phosphate  (cytosol)
   Genes: ECBCE032MS12_RS09100 or WP_000069375.1
   MetaNetX MNXR4414

33. fructose-1-phosphate kinase, EC 2.7.1.56
   ATP + D-Fructose 1-phosphate → ADP + D-Fructose 1,6-bisphosphate + H+  (cytosol)
   Genes: ((ECBCE032MS12_RS11820 or WP_000091263.1) and unknown gene) or (WP_000053455.1 or ECBCE032MS12_RS03830)
   MetaNetX MNXR2301

34. Glucose-1-phosphatase, irreversible
   D-Glucose 1-phosphate + H2O → D-glucose + phosphate  (cytosol)
   Genes: ECBCE032MS12_RS05370

35. glucose-1-phosphate adenylyltransferase, EC 2.7.7.27
   ATP + D-Glucose 1-phosphate + H+ → ADP alpha-D-glucoside(2-) + Diphosphate  (cytosol)
   Genes: (WP_000253975.1 or ECBCE032MS12_RS18765) and unknown gene
   MetaNetX MNXR33815

36. ATPD-glucose 6-phosphotransferase, EC 2.7.1.1
   ATP + beta D-glucose → ADP + beta-D-glucose 6-phosphate + H+  (cytosol)
   Genes: WP_000170346.1 or ECBCE032MS12_RS12900
   MetaNetX MNXR5673

37. 3-Phospho-D-erythronate hydro-lyase
   3-Phospho-D-erythronate ⇌ H2O + Phosphoenol-4-deoxy-3-tetrulosonate  (cytosol)
   Genes: WP_001255601.1 or ECBCE032MS12_RS12310

38. Phosphofructokinase, EC 2.7.1.11
   ATP + D-Tagatose 6-phosphate → ADP + H+ + D-Tagatose 1,6-biphosphate  (cytosol)
   Genes: ((ECBCE032MS12_RS11820 or WP_000091263.1) and unknown gene) or ECBCE032MS12_RS21565 or (WP_000053455.1 or ECBCE032MS12_RS03830)
   MetaNetX MNXR4173